AGORA2 Enterococcus faecalis T7: Drug metabolism
Organism: Enterococcus faecalis T7
5 reactions and 6 genes.

- Chloramphenicol + H+ + NADPH ⇌ H2O + NADP+ + Nitrosochloramphenicol in the cytosol. Chloramphenicol Microbiota nitroreduction, encoded by 1169254.3.354.peg.
- Clonazepam + 3 H+ + 3 NADPH ⇌ 7-Aminoclonazepam + 2 H2O + 3 NADP+ in the cytosol. Clonazepam Microbiota nitroreduction, encoded by 1169254.3.354.peg.
- Gemcitabine + H2O + H+ → 2,2-Difluorodeoxyuridine + Ammonium in the cytosol. Cytidine Deaminase (Gemcitabine), encoded by 1169254.3.191.peg.
- 5-Fluorocytosine + H2O + H+ → 5-Fluorouracil + Ammonium in the cytosol. Cytosine Deaminase (5-Fluorocytosine), encoded by 1169254.3.1365.peg or 1169254.3.1366.peg or 1169254.3.332.peg or 1169254.3.342.peg.
- 3 H+ + 3 NADPH + Nitrazepam, Benzalin, Neozepam ⇌ 7-Amino Nitrozepam + 2 H2O + 3 NADP+ in the cytosol. Nitrazepam Microbiota nitroreduction, encoded by 1169254.3.354.peg.

Genes: 1169254.3.354.peg, 1169254.3.191.peg, 1169254.3.1365.peg, 1169254.3.1366.peg, 1169254.3.332.peg, 1169254.3.342.peg